One subsystem of ModelinRefCondition_btn (SystemsBioinformatics/cbmpy), a genome-scale metabolic model of an organism or community that the file does not name: 6 reactions.
The model file names no subsystems; reactions are grouped by the subsystem or pathway that their identifiers have in BiGG, VMH, KEGG or MetaCyc, so a group may be only a fragment of its pathway.

- L-Alanine <=> D-Alanine in the cytosol. alanine racemase (EC 5.1.1.1), no gene assigned.
- H+ + NADPH + 4-Phospho-L-aspartate => NADP+ + Phosphate + L-Aspartate 4-semialdehyde in the cytosol. aspartate-semialdehyde dehydrogenase, irreversible, no gene assigned.
- H2O + L-Asparagine => L-Aspartate + Ammonium in the cytosol. L-asparaginase (EC 3.5.1.1, 3.5.1.38, 3.5.5.4), no gene assigned.
- 2-Oxoglutarate + L-Aspartate <=> L-Glutamate + Oxaloacetate in the cytosol. aspartate transaminase (EC 2.6.1.1), no gene assigned.
- L-Aspartate + H2O + O2 => Ammonium + Oxaloacetate + Hydrogen peroxide in the cytosol. L-aspartate oxidase (EC 1.4.3.16, 1.4.3.2), no gene assigned.
- ATP + H2O + L-Glutamine + L-Aspartate => H+ + Diphosphate + L-Glutamate + AMP + L-Asparagine in the cytosol. asparagine synthase (glutamine-hydrolysing) (EC 6.3.5.4), no gene assigned.

Subsystem: Alanine and Aspartate Metabolism